Organism: Mus musculus
Category: Metabolic
Propagated by homology from PW035446

## Summary
A triglyceride (TG, triacylglycerol, TAG, or triacylglyceride) is an ester derived from glycerol and three fatty acids. Triglycerides are the main constituents of body fat in humans and other animals, as well as vegetable fat. They are also present in the blood to enable the bidirectional transference of adipose fat and blood glucose from the liver, and are a major component of human skin oils. (Wikipedia) De novo biosynthesis of triglycerides is also known as the phosphatidic acid pathway, and it is mainly associated with the liver and adipose tissue. All membrane-localized enzymes are coloured dark green in the image. First, dihydroxyacetone phosphate (or glycerone phosphate) from glycolysis is used by the cytosolic enzyme glycerol-3-phosphate dehydrogenase [NAD(+)] to synthesize sn-glycerol 3-phosphate. Second, the mitochondrial outer membrane enzyme glycerol-3-phosphate acyltransferase esterifies an acyl-group to the sn-1 position of sn-glycerol 3-phosphate to form 1-acyl-sn-glycerol 3-phosphate (lysophosphatidic acid or LPA). The next three steps are localized to the endoplasmic reticulum membrane. The enzyme 1-acyl-sn-glycerol-3-phosphate acyltransferase converts LPA into phosphatidic acid (1,2-diacyl-sn-glycerol 3-phosphate) by esterifying an acyl-group to the sn-2 position of the glycerol backbone. Next, magnesium-dependent phosphatidate phosphatase catalyzes the conversion of phosphatidic acid into diacylglycerol. Last, the enzyme diacylglycerol O-acyltransferase synthesizes triacylglycerol from diacylglycerol and a fatty acyl-CoA.

## Reactions among these elements
1. PA(20:2(11Z,14Z)/16:0) + Water => DG(20:2(11Z,14Z)/16:0/0:0) + Phosphate; catalysed by Phosphatidate phosphatase
2. DG(20:2(11Z,14Z)/16:0/0:0) + α-Linolenoyl-CoA => TG(20:2(11Z,14Z)/16:0/18:3(9Z,12Z,15Z)) + Coenzyme A; catalysed by Diacylglycerol O-acyltransferase
3. Dihydroxyacetone phosphate + NADH => Glycerol 3-phosphate + NAD; catalysed by Glycerol-3-phosphate dehydrogenase [NAD(+)], cytoplasmic (Gpd1)
4. Eicosadienoyl-CoA + Glycerol 3-phosphate => Coenzyme A + LysoPA(20:2(11Z,14Z)/0:0); catalysed by Glycerol-3-phosphate acyltransferase (Gpam)

## Proteins
Glycerol-3-phosphate dehydrogenase [NAD(+)], cytoplasmic (Gpd1, P13707); Glycerol-3-phosphate dehydrogenase [NAD(+)], cytoplasmic (Gpd1, Q5DTS5); Glycerol-3-phosphate acyltransferase; 1-acyl-sn-glycerol-3-phosphate acyltransferase

## Genes in the diagram
Gpam, Agpat1, Lpin1, Dgat1

## Metabolites
Coenzyme A; DG(20:2(11Z,14Z)/16:0/0:0); Dihydroxyacetone phosphate; Eicosadienoyl-CoA; Glycerol 3-phosphate; Hydrogen Ion; LysoPA(20:2(11Z,14Z)/0:0); NAD; NADH; PA(20:2(11Z,14Z)/16:0); Phosphate; TG(20:2(11Z,14Z)/16:0/18:3(9Z,12Z,15Z)); Water; α-Linolenoyl-CoA

Pathway: De Novo Triacylglycerol Biosynthesis TG(20:2(11Z,14Z)/16:0/18:3(9Z,12Z,15Z)) (PW142695)